BiGGr 562_47724: Membrane Lipid Metabolism
Organism: Escherichia coli (genome 562.47724)
29 reactions and 10 genes.
The model file names no subsystems; reactions are grouped by the subsystem or pathway that their identifiers have in BiGG, VMH, KEGG or MetaCyc, so a group may be only a fragment of its pathway.

- oleoyl-CoA(4-) <=> trans-2-octadecenoyl-CoA(4-) in the cytosol. 3-cis-2-trans-enoyl-CoA isomerase (EC 5.3.3.8), encoded by AGOBELDC_03100.
- (3S)-3-hydroxyoctadecanoyl-CoA(4-) <=> H2O + trans-2-octadecenoyl-CoA(4-) in the cytosol. 3-hydroxyacyl-CoA dehydratase (3-hydroxyoctadecanoyl-CoA) (EC 4.2.1.134, 4.2.1.17), encoded by AGOBELDC_01592 or AGOBELDC_03100. Rhea 78603.
- (9Z)-myristoleoyl-CoA(4-) <=> trans-tetradec-2-enoyl-CoA(4-) in the cytosol. 3-cis-2-trans-enoyl-CoA isomerase (EC 5.3.3.8), encoded by AGOBELDC_03100.
- (S)-3-hydroxytetradecanoyl-CoA(4-) <=> H2O + trans-tetradec-2-enoyl-CoA(4-) in the cytosol. 3-hydroxyacyl-CoA dehydratase (3-hydroxytetradecanoyl-CoA) (EC 4.2.1.17, 4.2.1.74), encoded by AGOBELDC_01592 or AGOBELDC_03100. Rhea 31171.
- palmitoleoyl-CoA(4-) <=> (E)-hexadec-2-enoyl-CoA(4-) in the cytosol. 3-cis-2-trans-enoyl-CoA isomerase (EC 5.3.3.8), encoded by AGOBELDC_03100. Rhea 28771.
- (S)-3-hydroxypalmitoyl-CoA(4-) <=> H2O + (E)-hexadec-2-enoyl-CoA(4-) in the cytosol. 3-hydroxyacyl-CoA dehydratase (3-hydroxyhexadecanoyl-CoA) (EC 4.2.1.17, 4.2.1.74), encoded by AGOBELDC_01592 or AGOBELDC_03100. Rhea 31163.
- (S)-3-hydroxydecanoyl-CoA(4-) <=> trans-dec-2-enoyl-CoA(4-) + H2O in the cytosol. 3-hydroxyacyl-CoA dehydratase (3-hydroxydecanoyl-CoA) (EC 4.2.1.17, 4.2.1.74), encoded by AGOBELDC_01592 or AGOBELDC_03100. Rhea 31191.
- acetyl-CoA(4-) + ATP(4-) + hydrogencarbonate => ADP(3-) + hydron + malonyl-CoA(5-) + phosphate in the cytosol. acetyl-CoA carboxylase (EC 6.4.1.2), encoded by AGOBELDC_01568 and AGOBELDC_02471 and AGOBELDC_02472 and AGOBELDC_03954. Rhea 11308.
- 3-oxotetradecanoyl-CoA(4-) + hydron + NADH(2-) <=> (S)-3-hydroxytetradecanoyl-CoA(4-) + NAD(1-) in the cytosol. 3-hydroxyacyl-CoA dehydrogenase (3-oxotetradecanoyl-CoA) (EC 1.1.1.211, 1.1.1.35), encoded by AGOBELDC_03100 or AGOBELDC_01592. Rhea 31167.
- 3-oxodecanoyl-CoA(4-) + hydron + NADH(2-) <=> (S)-3-hydroxydecanoyl-CoA(4-) + NAD(1-) in the cytosol. 3-hydroxyacyl-CoA dehydrogenase (3-oxodecanoyl-CoA) (EC 1.1.1.211, 1.1.1.35), encoded by AGOBELDC_03100 or AGOBELDC_01592. Rhea 31187.
- 3-oxolauroyl-CoA(4-) + hydron + NADH(2-) <=> (S)-3-hydroxylauroyl-CoA(4-) + NAD(1-) in the cytosol. 3-hydroxyacyl-CoA dehydrogenase (3-oxododecanoyl-CoA) (EC 1.1.1.211, 1.1.1.35), encoded by AGOBELDC_03100 or AGOBELDC_01592. Rhea 31179.
- (S)-3-hydroxylauroyl-CoA(4-) <=> trans-dodec-2-enoyl-CoA(4-) + H2O in the cytosol. 3-hydroxyacyl-CoA dehydratase (3-hydroxydodecanoyl-CoA) (EC 4.2.1.17, 4.2.1.74), encoded by AGOBELDC_01592 or AGOBELDC_03100. Rhea 31075.
- 3-oxopalmitoyl-CoA(4-) + hydron + NADH(2-) <=> (S)-3-hydroxypalmitoyl-CoA(4-) + NAD(1-) in the cytosol. 3-hydroxyacyl-CoA dehydrogenase (3-oxohexadecanoyl-CoA) (EC 1.1.1.211, 1.1.1.35), encoded by AGOBELDC_01592 or AGOBELDC_03100. Rhea 31159.
- acetoacetyl-CoA(4-) + hydron + NADH(2-) <=> (S)-3-hydroxybutanoyl-CoA(4-) + NAD(1-) in the cytosol. 3-hydroxyacyl-CoA dehydrogenase (acetoacetyl-CoA) (EC 1.1.1.35), encoded by AGOBELDC_03100 or AGOBELDC_01592. Rhea 30799.
- (S)-3-hydroxybutanoyl-CoA(4-) <=> crotonoyl-CoA(4-) + H2O in the cytosol. 3-hydroxyacyl-CoA dehydratase (3-hydroxybutanoyl-CoA) (EC 4.2.1.150, 4.2.1.17, 4.2.1.55), encoded by AGOBELDC_01592 or AGOBELDC_03100. Rhea 26558.
- 3-oxohexanoyl-CoA(4-) + hydron + NADH(2-) <=> (S)-3-hydroxyhexanoyl-CoA(4-) + NAD(1-) in the cytosol. 3-hydroxyacyl-CoA dehydrogenase (3-oxohexanoyl-CoA) (EC 1.1.1.211, 1.1.1.35), encoded by AGOBELDC_03100 or AGOBELDC_01592. Rhea 31143.
- (S)-3-hydroxyhexanoyl-CoA(4-) <=> H2O + trans-hex-2-enoyl-CoA(4-) in the cytosol. 3-hydroxyacyl-CoA dehydratase (3-hydroxyhexanoyl-CoA) (EC 4.2.1.17, 4.2.1.74), encoded by AGOBELDC_01592 or AGOBELDC_03100. Rhea 30547.
- 3-oxooctanoyl-CoA(4-) + hydron + NADH(2-) <=> (S)-3-hydroxyoctanoyl-CoA(4-) + NAD(1-) in the cytosol. 3-hydroxyacyl-CoA dehydrogenase (3-oxooctanoyl-CoA) (EC 1.1.1.211, 1.1.1.35), encoded by AGOBELDC_03100 or AGOBELDC_01592. Rhea 31195.
- (S)-3-hydroxyoctanoyl-CoA(4-) <=> H2O + trans-oct-2-enoyl-CoA(4-) in the cytosol. 3-hydroxyacyl-CoA dehydratase (3-hydroxyoctanoyl-CoA) (EC 4.2.1.17, 4.2.1.74), encoded by AGOBELDC_01592 or AGOBELDC_03100. Rhea 31199.
- 3-oxooctadecanoyl-CoA(4-) + hydron + NADH(2-) <=> (3S)-3-hydroxyoctadecanoyl-CoA(4-) + NAD(1-) in the cytosol. 3-hydroxyacyl-CoA dehydrogenase (3-oxooctadecanoyl-CoA), peroxisomal (EC 1.1.1.35), encoded by AGOBELDC_03100 or AGOBELDC_01592. Rhea 78739.
- acetyl-CoA(4-) + myristoyl-CoA(4-) <=> 3-oxopalmitoyl-CoA(4-) + coenzyme A(4-) in the cytosol. acetyl-CoA C-acyltransferase (tetradecanoyl-CoA) (r), encoded by AGOBELDC_01593 or AGOBELDC_03099. Rhea 18161.
- acetyl-CoA(4-) + butyryl-CoA(4-) <=> 3-oxohexanoyl-CoA(4-) + coenzyme A(4-) in the cytosol. acetyl-CoA C-acyltransferase (butanoyl-CoA) (r) (EC 2.3.1.16, 2.3.1.9), encoded by AGOBELDC_01593 or AGOBELDC_03099. Rhea 31111.
- acetyl-CoA(4-) + hexanoyl-CoA(4-) <=> 3-oxooctanoyl-CoA(4-) + coenzyme A(4-) in the cytosol. acetyl-CoA C-acyltransferase (hexanoyl-CoA) (r) (EC 2.3.1.9), encoded by AGOBELDC_01593 or AGOBELDC_03099. Rhea 31203.
- acetyl-CoA(4-) + octanoyl-CoA(4-) <=> 3-oxodecanoyl-CoA(4-) + coenzyme A(4-) in the cytosol. acetyl-CoA C-acyltransferase (octanoyl-CoA) (r) (EC 2.3.1.16, 2.3.1.9), encoded by AGOBELDC_01593 or AGOBELDC_03099. Rhea 31087.
- acetyl-CoA(4-) + decanoyl-CoA(4-) <=> 3-oxolauroyl-CoA(4-) + coenzyme A(4-) in the cytosol. acetyl-CoA C-acyltransferase (decanoyl-CoA) (r) (EC 2.3.1.9), encoded by AGOBELDC_03099 or AGOBELDC_01593. Rhea 31183.
- acetyl-CoA(4-) + lauroyl-CoA(4-) <=> 3-oxotetradecanoyl-CoA(4-) + coenzyme A(4-) in the cytosol. acetyl-CoA C-acyltransferase (dodecanoyl-CoA) (r), encoded by AGOBELDC_01593 or AGOBELDC_03099. Rhea 31091.
- 2 acetyl-CoA(4-) <=> acetoacetyl-CoA(4-) + coenzyme A(4-) in the cytosol. acetyl-CoA C-acetyltransferase (EC 2.3.1.9), encoded by AGOBELDC_01480 or AGOBELDC_01593 or AGOBELDC_03099. Rhea 21036.
- 3-oxooctadecanoyl-CoA(4-) + coenzyme A(4-) <=> acetyl-CoA(4-) + palmitoyl-CoA(4-) in the cytosol. acetyl-CoA acyltransferase (hexadecanoyl-CoA), (r), encoded by AGOBELDC_01593 or AGOBELDC_03099. Rhea 35279.
- acetyl-CoA(4-) + oxalate(2-) <=> acetate + oxalyl-CoA(5-) in the cytosol. acetyl-CoA:oxalate CoA-transferase, encoded by GAP. Rhea 37883.